bin_143 (David-Lee86/min-com-choc): UMP biosynthesis I
Organism: an organism or community that the file does not name
6 reactions and 8 genes.

1. Carbon-dioxide:L-glutamine amido-ligase (ADP-forming, (CARBPSYN-RXN)
   2 ATP + L-glutamine + hydrogencarbonate + H2O -> L-glutamate + carbamoyl phosphate + 2 ADP + phosphate + 2 H+  (cytosol)
   Genes: (bin_143_contig2_269533_270702_+) or (bin_143_contig2_273704_273970_+) or (bin_143_contig2_272136_273707_+) or (bin_143_contig2_271369_272184_+) or (bin_143_contig2_270719_271486_+)

2. Carbamoyl-phosphate:L-aspartate carbamoyltransferase (ASPCARBTRANS-RXN)
   L-aspartate + carbamoyl phosphate -> H+ + N-carbamoyl-L-aspartate + phosphate  (cytosol)

3. (S)-Dihydroorotate amidohydrolase (DIHYDROOROT-RXN)
   H+ + N-carbamoyl-L-aspartate -> (S)-dihydroorotate + H2O  (cytosol)

4. dihydoorotic acid dehydrogenase (quinone8) (DIHYDROOROTATE-DEHYDROGENASE-RXN)
   an electron-transfer quinone + (S)-dihydroorotate -> an electron-transfer quinol + orotate  (cytosol)
   Genes: bin_143_contig14_80242_81315_-

5. Orotidine-5'-phosphate:pyrophosphate phosphoribosyltransferase (OROPRIBTRANS-RXN)
   5-phospho-α-D-ribose 1-diphosphate + orotate -> orotidine 5'-phosphate + diphosphate  (cytosol)
   Genes: bin_143_contig2_183148_184029_+

6. Orotidine-5'-phosphate carboxy-lyase (OROTPDECARB-RXN)
   H+ + orotidine 5'-phosphate -> CO2 + UMP  (cytosol)
   Genes: bin_143_contig6_78501_78998_-

Genes: bin_143_contig2_269533_270702_+, bin_143_contig2_273704_273970_+, bin_143_contig2_272136_273707_+, bin_143_contig2_271369_272184_+, bin_143_contig2_270719_271486_+, bin_143_contig2_183148_184029_+, bin_143_contig6_78501_78998_-, bin_143_contig14_80242_81315_-